Heme synthesis in Salmonella enterica subsp enterica serovar Enteritidis str 77 0424
Subsystem of AGORA2 Salmonella enterica subsp enterica serovar Enteritidis str 77 0424, a genome-scale metabolic model of Salmonella enterica subsp enterica serovar Enteritidis str 77 0424, version 2.01. It holds 9 reactions and 8 genes.

1. Ferrochelatase, Cytosol
   Fe2+ + Protoporphyrin → 2 proton + Protoheme  (cytosol)
   Genes: SEEE0424_RS35340

2. Heme O synthase, EC 2.5.1.-
   Farnesyl diphosphate + Water + Protoheme → Heme O + Diphosphate  (cytosol)
   Genes: SEEE0424_RS35580

3. glutamate-1-semialdehyde aminotransferase, EC 5.4.3.8
   L-Glutamate 1-semialdehyde ⇌ 5-Amino-4-oxopentanoate  (cytosol)
   Genes: SEEE0424_RS29110

4. Porphobilinogen Synthase, EC 4.2.1.24
   2 5-Amino-4-oxopentanoate → 2 Water + proton + Porphobilinogen  (cytosol)
   Genes: SEEE0424_RS35920

5. Hydroxymethylbilane Synthase, EC 2.5.1.61, 4.3.1.8
   Water + 4 Porphobilinogen → Hydroxymethylbilane + 4 Ammonium  (cytosol)
   Genes: SEEE0424_RS24150

6. Uroporphyrinogen-Iii Synthase, EC 4.2.1.75
   Hydroxymethylbilane → Water + Uroporphyrinogen III  (cytosol)
   Genes: SEEE0424_RS24145

7. Uroporphyrinogen Decarboxylase (Uroporphyrinogen Iii), EC 4.1.1.37
   4 proton + Uroporphyrinogen III → 4 Carbon dioxide + Coproporphyrinogen III  (cytosol)
   Genes: SEEE0424_RS33140

8. Coproporphyrinogen Oxidase (O2 Required), EC 1.3.3.3
   Coproporphyrinogen III + 2 proton + O2 → 2 Carbon dioxide + 2 Water + Protoporphyrinogen IX  (cytosol)
   Genes: SEEE0424_RS29645

9. uroporphyrinogen decarboxylase (uroporphyrinogen I), EC 4.1.1.37
   UroporphyrinogenI + 4 proton → 4 Carbon dioxide + Coproporphyrinogen I  (cytosol)
   Genes: SEEE0424_RS33140